Thiamine metabolism in Curtobacterium sp. Leaf154
Subsystem of Curtobacterium sp. Leaf154 (dtriadis/ModelSEEDpy), a genome-scale metabolic model of Curtobacterium sp. Leaf154. It holds 7 reactions and 5 genes.
The model file names no subsystems; reactions are grouped by the subsystem or pathway that their identifiers have in BiGG, VMH, KEGG or MetaCyc, so a group may be only a fragment of its pathway.

1. ATP:4-amino-5-hydroxymethyl-2-methylpyrimidine 5-phosphotransferase, EC 2.7.1.49
   ATP + Toxopyrimidine -> ADP + H+ + 4-Amino-5-phosphomethyl-2-methylpyrimidine  (cytosol)
   Genes: ASF75_RS00430

2. ATP:4-amino-2-methyl-5-phosphomethylpyrimidine phosphotransferase, EC 2.7.4.7
   ATP + H+ + 4-Amino-5-phosphomethyl-2-methylpyrimidine -> ADP + 4-Amino-2-methyl-5-diphosphomethylpyrimidine  (cytosol)
   Genes: ASF75_RS00430

3. 2-methyl-4-amino-5-hydroxymethylpyrimidine-diphosphate:4-methyl-5-(2-phosphoethyl)-thiazole 2-methyl-4-aminopyridine-5-methenyltransferase, EC 2.5.1.3
   4-Methyl-5--2-phosphoethyl-thiazole + 4-Amino-2-methyl-5-diphosphomethylpyrimidine -> PPi + Thiamine phosphate  (cytosol)
   Genes: ASF75_RS17190

4. ATP:thiamin-phosphate phosphotransferase, EC 2.7.4.16
   ATP + H+ + Thiamine phosphate -> ADP + TPP  (cytosol)
   Genes: ASF75_RS04435

5. thiamine-phosphate diphosphorylase, EC 2.5.1.3
   2 H+ + 4-Amino-2-methyl-5-diphosphomethylpyrimidine + 2-(2-Carboxy-4-methylthiazol-5-yl)ethyl phosphate -> CO2 + PPi + Thiamine phosphate  (cytosol)
   Genes: ASF75_RS17190

6. 1-Deoxy-D-xylulose-5-phosphate pyruvate-lyase (carboxylating), EC 2.2.1.7
   Pyruvate + H+ + Glyceraldehyde3-phosphate -> CO2 + 1-deoxy-D-xylulose5-phosphate  (cytosol)
   Genes: ASF75_RS01795

7. ATP:4-methyl-5-(2-hydroxyethyl)-thiazole 2-phosphotransferase, EC 2.7.1.50
   ATP + 4-Methyl-5--2-hydroxyethyl-thiazole -> ADP + H+ + 4-Methyl-5--2-phosphoethyl-thiazole  (cytosol)
   Genes: ASF75_RS00435

Genes: ASF75_RS17190, ASF75_RS00430, ASF75_RS01795, ASF75_RS00435, ASF75_RS04435